AGORA2 Enterococcus gallinarum EG2: Pyrimidine synthesis
Organism: Enterococcus gallinarum EG2
23 reactions and 16 genes.

1. Carbamoyl-Phosphate Synthase (Glutamine-Hydrolysing), EC 6.3.5.5
   2 ATP + L-glutamine + H2O + Bicarbonate -> 2 ADP + Carbamoyl phosphate + L-glutamate + 2 H+ + phosphate  (cytosol)
   Genes: 565653.4.184_1.peg or 565653.4.185_4.peg

2. aspartate carbamoyltransferase, EC 2.1.3.2
   L-aspartate + Carbamoyl phosphate -> N-Carbamoyl-L-aspartate + H+ + phosphate  (cytosol)
   Genes: 565653.4.187_5.peg

3. Dihydroorotase, EC 3.5.2.3
   (S)-dihydroorotate + H2O <-> N-Carbamoyl-L-aspartate + H+  (cytosol)
   Genes: 565653.4.186_6.peg

4. CTP Synthase (Glutamine), EC 6.3.4.2
   ATP + L-glutamine + H2O + UTP -> ADP + CTP + L-glutamate + 2 H+ + phosphate  (cytosol)
   Genes: 565653.4.1523_19.peg

5. Fumarate dependent DHORD, EC 1.3.98.1
   (S)-dihydroorotate + Fumarate -> Orotate + Succinate  (cytosol)
   Genes: 565653.4.1470_9.peg

6. Orotidine-5-phosphate pyrophosphate phosphoribosyltransferase, EC 2.4.2.10
   Orotate + 5-Phospho-alpha-D-ribose 1-diphosphate -> Orotidine 5-phosphate + Diphosphate  (cytosol)
   Genes: 565653.4.180_13.peg

7. Orotidine-5-Phosphate Decarboxylase, EC 4.1.1.23
   H+ + Orotidine 5-phosphate -> CO2 + UMP  (cytosol)
   Genes: 565653.4.181_14.peg

8. thymidine kinase GTPThymidine, EC 2.7.1.21
   GTP + Thymidine -> dTMP + GDP + H+  (cytosol)

9. Uridine Kinase (ATP:Uridine), EC 2.7.1.213, 2.7.1.48
   ATP + Uridine -> ADP + H+ + UMP  (cytosol)
   Genes: g.2381.peg.1505

10. cytidine kinase (dCTP:Cytidine), EC 2.7.1.48
   Cytidine + dCTP -> CMP + dCDP + H+  (cytosol)
   Genes: g.2381.peg.1505

11. cytidine kinase (dUTP:Cytidine), EC 2.7.1.48
   Cytidine + dUTP -> CMP + dUDP + H+  (cytosol)
   Genes: g.2381.peg.1505

12. cytidine kinase (dATP:Cytidine), EC 2.7.1.48
   Cytidine + dATP -> CMP + dADP + H+  (cytosol)
   Genes: g.2381.peg.1505

13. cytidine kinase (dGTP:Cytidine), EC 2.7.1.48
   Cytidine + dGTP -> CMP + dGDP + H+  (cytosol)
   Genes: g.2381.peg.1505

14. cytidine kinase (dTTP:Cytidine), EC 2.7.1.48
   Cytidine + dTTP -> CMP + dTDP + H+  (cytosol)
   Genes: g.2381.peg.1505

15. uridine kinase (GTP:Uridine), EC 2.7.1.48
   GTP + Uridine -> GDP + H+ + UMP  (cytosol)
   Genes: g.2381.peg.1505

16. uridine kinase (ITP:Uridine), EC 2.7.1.48
   ITP(3-) + Uridine -> H+ + IDP(3-) + UMP  (cytosol)
   Genes: g.2381.peg.1505

17. uridine kinase (UTP:Uridine), EC 2.7.1.48
   Uridine + UTP -> H+ + UDP + UMP  (cytosol)
   Genes: g.2381.peg.1505

18. uridine kinase (dCTP:Uridine), EC 2.7.1.48
   dCTP + Uridine -> dCDP + H+ + UMP  (cytosol)
   Genes: g.2381.peg.1505

19. uridine kinase (dUTP:Uridine), EC 2.7.1.48
   dUTP + Uridine -> dUDP + H+ + UMP  (cytosol)
   Genes: g.2381.peg.1505

20. uridine kinase (dATP:Uridine), EC 2.7.1.48
   dATP + Uridine -> dADP + H+ + UMP  (cytosol)
   Genes: g.2381.peg.1505

21. uridine kinase (dGTP:Uridine), EC 2.7.1.48
   dGTP + Uridine -> dGDP + H+ + UMP  (cytosol)
   Genes: g.2381.peg.1505

22. uridine kinase (dTTP:Uridine), EC 2.7.1.48
   dTTP + Uridine -> dTDP + H+ + UMP  (cytosol)
   Genes: g.2381.peg.1505

23. yUMP synthetase, EC 4.2.1.70
   alpha-D-Ribose 5-phosphate + uracil <-> H2O + Pseudouridine 5-phosphate  (cytosol)
   Genes: ((g.2381.peg.1770 or g.2381.peg.2484) and (g.2381.peg.2451)) or ((g.2381.peg.1006) and (g.2381.peg.1612 or g.2381.peg.1424) and (g.2381.peg.933))